Galactose metabolism in Lactobacillus antri DSM 16041
Subsystem of AGORA 1.03 Lactobacillus antri DSM 16041, a genome-scale metabolic model of Lactobacillus antri DSM 16041. It holds 6 reactions and 9 genes.

1. b-galactosidase, EC 3.2.1.108, 3.2.1.23
   H2O + Lactose → D-Galactose + D-glucose  (cytosol)
   Genes: (525309.3.peg.1498 and 525309.3.peg.1499 and 525309.3.peg.1500) or 525309.3.peg.389 or 525309.3.peg.395

2. Galactokinase
   ATP + D-Galactose → ADP + (2R,3R,4S,5R,6R)-3,4,5-trihydroxy-6-(hydroxymethyl)oxan-2-yl phosphate + H+  (cytosol)
   Genes: 525309.3.peg.1358

3. Galactose-1-Phosphate Uridylyltransferase, EC 2.7.7.10, 2.7.7.64
   (2R,3R,4S,5R,6R)-3,4,5-trihydroxy-6-(hydroxymethyl)oxan-2-yl phosphate + H+ + UTP ⇌ Diphosphate + UDP-D-galactose(2-)  (cytosol)
   Genes: 525309.3.peg.1359

4. UDPglucose 4-Epimerase, EC 5.1.3.2
   UDPglucose ⇌ UDP-D-galactose(2-)  (cytosol)
   Genes: 525309.3.peg.1035

5. UDPglucose-Hexose-1-Phosphate Uridylyltransferase, EC 2.7.7.12
   (2R,3R,4S,5R,6R)-3,4,5-trihydroxy-6-(hydroxymethyl)oxan-2-yl phosphate + UDPglucose ⇌ D-Glucose 1-phosphate + UDP-D-galactose(2-)  (cytosol)

6. UTP-Glucose-1-Phosphate Uridylyltransferase
   D-Glucose 1-phosphate + H+ + UTP ⇌ Diphosphate + UDPglucose  (cytosol)
   Genes: 525309.3.peg.1060